A KEGG organism pathway
Organism: Erwinia pyrifoliae Ep1/96 (Prokaryotes > Bacteria > Enterobacteria > Erwinia)
Derived from the reference map by orthology, which does not show that the pathway is active here.

Reaction sequence 1:
Step 1: 5-Phospho-alpha-D-ribose 1-diphosphate + L-Glutamine => 5-Phosphoribosylamine. 5-Phosphoribosylamine + Diphosphate + L-Glutamate <=> L-Glutamine + 5-Phospho-alpha-D-ribose 1-diphosphate + H2O (R01072, EC 2.4.2.14). Catalysed by amidophosphoribosyltransferase: purF (EpC_12320).
Step 2: 5-Phosphoribosylamine => 5'-Phosphoribosylglycinamide. ATP + 5-Phosphoribosylamine + Glycine <=> ADP + Orthophosphate + 5'-Phosphoribosylglycinamide (R04144, EC 6.3.4.13). Catalysed by phosphoribosylamine---glycine ligase: purD (EpC_02690).
Step 3: 5'-Phosphoribosylglycinamide => 5'-Phosphoribosyl-N-formylglycinamide. 10-Formyltetrahydrofolate + 5'-Phosphoribosylglycinamide <=> Tetrahydrofolate + 5'-Phosphoribosyl-N-formylglycinamide (R04325, EC 2.1.2.2). Catalysed by phosphoribosylglycinamide formyltransferase 1: purN (EpC_10860). Alternatively: Formate + ATP + 5'-Phosphoribosylglycinamide <=> ADP + Orthophosphate + 5'-Phosphoribosyl-N-formylglycinamide (R06974, EC 6.3.1.21). Catalysed by phosphoribosylglycinamide formyltransferase 2: purT (EpC_15750).
Step 4: 5'-Phosphoribosyl-N-formylglycinamide => 2-(Formamido)-N1-(5'-phosphoribosyl)acetamidine. ATP + 5'-Phosphoribosyl-N-formylglycinamide + L-Glutamine + H2O <=> ADP + Orthophosphate + 2-(Formamido)-N1-(5'-phosphoribosyl)acetamidine + L-Glutamate (R04463, EC 6.3.5.3). Catalysed by phosphoribosylformylglycinamidine synthase: purL (EpC_10160).
Step 5: 2-(Formamido)-N1-(5'-phosphoribosyl)acetamidine => Aminoimidazole ribotide. ATP + 2-(Formamido)-N1-(5'-phosphoribosyl)acetamidine <=> ADP + Orthophosphate + Aminoimidazole ribotide (R04208, EC 6.3.3.1). Catalysed by phosphoribosylformylglycinamidine cyclo-ligase: purM (EpC_10870).
Step 6: Aminoimidazole ribotide => 5-Carboxyamino-1-(5-phospho-D-ribosyl)imidazole. ATP + Aminoimidazole ribotide + HCO3- <=> ADP + Orthophosphate + 5-Carboxyamino-1-(5-phospho-D-ribosyl)imidazole (R07404, EC 6.3.4.18). Catalysed by 5-(carboxyamino)imidazole ribonucleotide synthase: purK (EpC_25550).
Step 7: 5-Carboxyamino-1-(5-phospho-D-ribosyl)imidazole <=> 1-(5-Phospho-D-ribosyl)-5-amino-4-imidazolecarboxylate (R07405, EC 5.4.99.18). Catalysed by 5-(carboxyamino)imidazole ribonucleotide mutase: purE (EpC_25540).
Step 8: 1-(5-Phospho-D-ribosyl)-5-amino-4-imidazolecarboxylate <=> 1-(5'-Phosphoribosyl)-5-amino-4-(N-succinocarboxamide)-imidazole. ATP + 1-(5-Phospho-D-ribosyl)-5-amino-4-imidazolecarboxylate + L-Aspartate <=> ADP + Orthophosphate + 1-(5'-Phosphoribosyl)-5-amino-4-(N-succinocarboxamide)-imidazole (R04591, EC 6.3.2.6). Catalysed by phosphoribosylaminoimidazole-succinocarboxamide synthase: purC (EpC_10990).
Step 9: 1-(5'-Phosphoribosyl)-5-amino-4-(N-succinocarboxamide)-imidazole <=> 1-(5'-Phosphoribosyl)-5-amino-4-imidazolecarboxamide. 1-(5'-Phosphoribosyl)-5-amino-4-(N-succinocarboxamide)-imidazole <=> Fumarate + 1-(5'-Phosphoribosyl)-5-amino-4-imidazolecarboxamide (R04559, EC 4.3.2.2). Catalysed by adenylosuccinate lyase: purB (EpC_20930).
Step 10: 1-(5'-Phosphoribosyl)-5-amino-4-imidazolecarboxamide => 1-(5'-Phosphoribosyl)-5-formamido-4-imidazolecarboxamide. 10-Formyltetrahydrofolate + 1-(5'-Phosphoribosyl)-5-amino-4-imidazolecarboxamide <=> Tetrahydrofolate + 1-(5'-Phosphoribosyl)-5-formamido-4-imidazolecarboxamide (R04560, EC 2.1.2.3). Catalysed by phosphoribosylaminoimidazolecarboxamide formyltransferase / IMP cyclohydrolase: purH (EpC_02700).
Step 11: 1-(5'-Phosphoribosyl)-5-formamido-4-imidazolecarboxamide <=> IMP. IMP + H2O <=> 1-(5'-Phosphoribosyl)-5-formamido-4-imidazolecarboxamide (R01127, EC 3.5.4.10). Catalysed by phosphoribosylaminoimidazolecarboxamide formyltransferase / IMP cyclohydrolase: purH.

Reaction sequence 2:
Step 1: IMP => Xanthosine 5'-phosphate. IMP + NAD+ + H2O <=> Xanthosine 5'-phosphate + NADH + H+ (R01130, EC 1.1.1.205). Catalysed by IMP dehydrogenase: imdH (EpC_10560).
Step 2: Xanthosine 5'-phosphate => GMP. ATP + Xanthosine 5'-phosphate + Ammonia <=> AMP + Diphosphate + GMP (R01230, EC 6.3.5.2). Catalysed by GMP synthase (glutamine-hydrolysing): guaA (EpC_10570). Alternatively: ATP + Xanthosine 5'-phosphate + L-Glutamine + H2O <=> AMP + Diphosphate + GMP + L-Glutamate (R01231, EC 6.3.5.2). Catalysed by GMP synthase (glutamine-hydrolysing): guaA.
Step 3: GMP <=> GDP. ATP + GMP <=> ADP + GDP (R00332, EC 2.7.4.8). Catalysed by guanylate kinase: gmk (EpC_00440).
Step 4: GDP <=> GTP. ATP + GDP <=> ADP + GTP (R00330, EC 2.7.4.6). Catalysed by nucleoside-diphosphate kinase: ndk (EpC_10420).

Reaction sequence 3:
Step 1: IMP => N6-(1,2-Dicarboxyethyl)-AMP. GTP + IMP + L-Aspartate <=> GDP + Orthophosphate + N6-(1,2-Dicarboxyethyl)-AMP (R01135, EC 6.3.4.4). Catalysed by adenylosuccinate synthase: purA (EpC_05040).
Step 2: N6-(1,2-Dicarboxyethyl)-AMP => AMP. N6-(1,2-Dicarboxyethyl)-AMP <=> Fumarate + AMP (R01083, EC 4.3.2.2). Catalysed by adenylosuccinate lyase: purB.
Step 3: AMP <=> ADP. ATP + AMP <=> 2 ADP (R00127, EC 2.7.4.3). Catalysed by adenylate kinase: adk (EpC_25750).
Step 4: ADP <=> ATP. ATP + NDP <=> ADP + Nucleoside triphosphate (R00331, EC 2.7.4.6). Catalysed by nucleoside-diphosphate kinase: ndk.

Reaction sequence 4:
Step 1: ADP => dADP. dADP + Thioredoxin disulfide + H2O <=> Thioredoxin + ADP (R02017, EC 1.17.4.1). Catalysed by ribonucleoside-diphosphate reductase alpha chain: nrdE (EpC_09160), nrdA (EpC_12820); ribonucleoside-diphosphate reductase beta chain: nrdF (EpC_09150), nrdB (EpC_12810).
Step 2: dADP <=> dATP. ATP + dADP <=> ADP + dATP (R01137, EC 2.7.4.6). Catalysed by nucleoside-diphosphate kinase: ndk.
Step 3: New starting compound: GDP => dGDP. dGDP + Thioredoxin disulfide + H2O <=> GDP + Thioredoxin (R02019, EC 1.17.4.1). Catalysed by ribonucleoside-diphosphate reductase alpha chain: nrdE, nrdA; ribonucleoside-diphosphate reductase beta chain: nrdF, nrdB.
Step 4: dGDP <=> dGTP. ATP + dGDP <=> ADP + dGTP (R01857, EC 2.7.4.6). Catalysed by nucleoside-diphosphate kinase: ndk.
Step 5: New starting compound: CDP => dCDP. dCDP + Thioredoxin disulfide + H2O <=> Thioredoxin + CDP (R02024, EC 1.17.4.1). Catalysed by ribonucleoside-diphosphate reductase alpha chain: nrdE, nrdA; ribonucleoside-diphosphate reductase beta chain: nrdF, nrdB.
Step 6: dCDP => dCTP. ATP + dCDP <=> ADP + dCTP (R02326, EC 2.7.4.6). Catalysed by nucleoside-diphosphate kinase: ndk.
Step 7: New starting compound: UDP => dUDP. dUDP + Thioredoxin disulfide + H2O <=> Thioredoxin + UDP (R02018, EC 1.17.4.1). Catalysed by ribonucleoside-diphosphate reductase alpha chain: nrdE, nrdA; ribonucleoside-diphosphate reductase beta chain: nrdF, nrdB.
Step 8: dUDP => dUTP. ATP + dUDP <=> ADP + dUTP (R02331, EC 2.7.4.6). Catalysed by nucleoside-diphosphate kinase: ndk.

Reaction sequence 5 (genes listed for only part of it):
Step 1: Xanthine => Urate. Reaction R02103 or R02107. No gene is listed for this step.
Step 2: Urate => 5-Hydroxyisourate. Urate + NADH + H+ + Oxygen <=> 5-Hydroxyisourate + NAD+ + H2O (R09514, EC 1.14.13.113). Catalysed by FAD-dependent urate hydroxylase: EpC_18390.
Step 3: 5-Hydroxyisourate => 5-Hydroxy-2-oxo-4-ureido-2,5-dihydro-1H-imidazole-5-carboxylate. 5-Hydroxyisourate + H2O <=> 5-Hydroxy-2-oxo-4-ureido-2,5-dihydro-1H-imidazole-5-carboxylate (R06601, EC 3.5.2.17). Catalysed by 5-hydroxyisourate hydrolase: EpC_27380.
Step 4: 5-Hydroxy-2-oxo-4-ureido-2,5-dihydro-1H-imidazole-5-carboxylate => (S)-Allantoin. 5-Hydroxy-2-oxo-4-ureido-2,5-dihydro-1H-imidazole-5-carboxylate <=> (S)-Allantoin + CO2 (R06604, EC 4.1.1.97). Catalysed by 2-oxo-4-hydroxy-4-carboxy-5-ureidoimidazoline decarboxylase: EpC_27390.
Step 5: (S)-Allantoin <=> Allantoate. (S)-Allantoin + H2O <=> Allantoate (R02425, EC 3.5.2.5). Catalysed by allantoinase: EpC_27550.
Step 6: Allantoate <=> Urea. Reaction R02422. No gene is listed for this step.

Reaction sequence 6 (genes listed for only part of it):
Step 1: AMP => IMP. Reaction R00181. No gene is listed for this step.
Step 2: IMP => Inosine. IMP + H2O <=> Inosine + Orthophosphate (R01126, EC 3.1.3.5). Catalysed by 5'-nucleotidase: nagD (EpC_24690); 5'/3'-nucleotidase: surE (EpC_28190); 5'-nucleotidase / UDP-sugar diphosphatase: ushA (EpC_25690).
Step 3: From the substrate of step 1: AMP => Adenosine. AMP + H2O <=> Adenosine + Orthophosphate (R00183, EC 3.1.3.5). Catalysed by 5'-nucleotidase: nagD; 5'/3'-nucleotidase: surE; 5'-nucleotidase / UDP-sugar diphosphatase: ushA.
Step 4: Adenosine => Inosine. Adenosine + H2O <=> Inosine + Ammonia (R01560, EC 3.5.4.4). Catalysed by adenosine deaminase: add (EpC_18540); purine-nucleoside/S-methyl-5'-thioadenosine phosphorylase / adenosine deaminase: EpC_27680.
Step 5: Inosine <=> Hypoxanthine. Inosine + Orthophosphate <=> Hypoxanthine + alpha-D-Ribose 1-phosphate (R01863, EC 2.4.2.1). Catalysed by purine-nucleoside phosphorylase: deoD (EpC_06640); purine-nucleoside/S-methyl-5'-thioadenosine phosphorylase / adenosine deaminase: EpC_27680; purine/pyrimidine-nucleoside phosphorylase: EpC_26760.
Step 6: Hypoxanthine => Xanthine. Reaction R01768 or R01769. No gene is listed for this step.
Step 7: Xanthine => Urate. Reaction R02103 or R02107. No gene is listed for this step.

Reaction sequence 7 (genes listed for only part of it):
Step 1: GMP => Guanosine. GMP + H2O <=> Guanosine + Orthophosphate (R01227, EC 3.1.3.5). Catalysed by 5'-nucleotidase: nagD; 5'/3'-nucleotidase: surE; 5'-nucleotidase / UDP-sugar diphosphatase: ushA.
Step 2: Guanosine <=> Guanine. Guanosine + Orthophosphate <=> Guanine + alpha-D-Ribose 1-phosphate (R02147, EC 2.4.2.1). Catalysed by purine-nucleoside phosphorylase: deoD; purine-nucleoside/S-methyl-5'-thioadenosine phosphorylase / adenosine deaminase: EpC_27680; purine/pyrimidine-nucleoside phosphorylase: EpC_26760.
Step 3: Guanine => Xanthine. Guanine + H2O <=> Xanthine + Ammonia (R01676, EC 3.5.4.3). Catalysed by guanine deaminase: guaD (EpC_18410).
Step 4: Xanthine => Urate. Reaction R02103 or R02107. No gene is listed for this step.

Further reactions:
- D-Ribose 5-phosphate => 5-Phospho-alpha-D-ribose 1-diphosphate. ATP + D-Ribose 5-phosphate <=> AMP + 5-Phospho-alpha-D-ribose 1-diphosphate (R01049, EC 2.7.6.1). Catalysed by ribose-phosphate pyrophosphokinase: prs (EpC_19720).
- 1-(5'-Phosphoribosyl)-5-amino-4-imidazolecarboxamide <=> 5-Amino-4-imidazolecarboxyamide. 1-(5'-Phosphoribosyl)-5-amino-4-imidazolecarboxamide + Diphosphate <=> 5-Amino-4-imidazolecarboxyamide + 5-Phospho-alpha-D-ribose 1-diphosphate (R04378, EC 2.4.2.7). Catalysed by adenine phosphoribosyltransferase: apt (EpC_25880).
- AMP => Adenine. AMP + H2O <=> Adenine + D-Ribose 5-phosphate (R00182, EC 3.2.2.4). Catalysed by AMP nucleosidase: amn (EpC_14420); pyrimidine/purine-5'-nucleotide nucleosidase: ygdH (EpC_28510).
- Hypoxanthine => IMP. IMP + Diphosphate <=> Hypoxanthine + 5-Phospho-alpha-D-ribose 1-diphosphate (R01132, EC 2.4.2.8). Catalysed by hypoxanthine phosphoribosyltransferase: hpt (EpC_08350).
- Adenine <=> Deoxyadenosine. Deoxyadenosine + Orthophosphate <=> Adenine + 2-Deoxy-D-ribose 1-phosphate (R02557, EC 2.4.2.1). Catalysed by purine-nucleoside phosphorylase: deoD.
- dAMP <=> dADP. ATP + dAMP <=> ADP + dADP (R01547, EC 2.7.4.3). Catalysed by adenylate kinase: adk.
- dAMP <=> Deoxyadenosine. dAMP + H2O <=> Deoxyadenosine + Orthophosphate (R02088, EC 3.1.3.5, 3.1.3.89). Catalysed by 5'-nucleotidase: nagD; 5'/3'-nucleotidase: surE; 5'-nucleotidase: yfdR (EpC_20810); 5'-deoxynucleotidase: yfbR (EpC_12570); 5'-nucleotidase / UDP-sugar diphosphatase: ushA.
- Deoxyadenosine => Deoxyinosine. Deoxyadenosine + H2O <=> Deoxyinosine + Ammonia (R02556, EC 3.5.4.4). Catalysed by adenosine deaminase: add.
- Deoxyinosine <=> Hypoxanthine. Deoxyinosine + Orthophosphate <=> Hypoxanthine + 2-Deoxy-D-ribose 1-phosphate (R02748, EC 2.4.2.1). Catalysed by purine-nucleoside phosphorylase: deoD.
- AMP <=> Adenine. AMP + Diphosphate <=> Adenine + 5-Phospho-alpha-D-ribose 1-diphosphate (R00190, EC 2.4.2.7). Catalysed by adenine phosphoribosyltransferase: apt.
- Inosine <=> IMP. ATP + Inosine <=> ADP + IMP (R01131, EC 2.7.1.73). Catalysed by inosine kinase: gsk (EpC_25730).
- Adenosine <=> Adenine. Adenosine + Orthophosphate <=> Adenine + alpha-D-Ribose 1-phosphate (R01561, EC 2.4.2.1). Catalysed by purine-nucleoside phosphorylase: deoD; purine-nucleoside/S-methyl-5'-thioadenosine phosphorylase / adenosine deaminase: EpC_27680; purine/pyrimidine-nucleoside phosphorylase: EpC_26760.
- Xanthine => Xanthosine 5'-phosphate. Xanthosine 5'-phosphate + Diphosphate <=> Xanthine + 5-Phospho-alpha-D-ribose 1-diphosphate (R02142, EC 2.4.2.22, 2.4.2.8). Catalysed by hypoxanthine phosphoribosyltransferase: hpt; xanthine phosphoribosyltransferase: gpt (EpC_27200).
- Xanthosine 5'-phosphate => Xanthosine. Xanthosine 5'-phosphate + H2O <=> Xanthosine + Orthophosphate (R02719, EC 3.1.3.5). Catalysed by 5'-nucleotidase: nagD; 5'/3'-nucleotidase: surE; 5'-nucleotidase / UDP-sugar diphosphatase: ushA.
- Xanthosine <=> Xanthine. Xanthosine + Orthophosphate <=> Xanthine + alpha-D-Ribose 1-phosphate (R02297, EC 2.4.2.1). Catalysed by purine-nucleoside phosphorylase: deoD; purine/pyrimidine-nucleoside phosphorylase: EpC_26760.
- (S)-Allantoin <=> (R)(-)-Allantoin (R03925, EC 5.1.99.3). Catalysed by allantoin racemase: EpC_27560.
- Allantoate => (S)-Ureidoglycine. Allantoate + H2O <=> (S)-Ureidoglycine + Ammonia + CO2 (R02423, EC 3.5.3.9). Catalysed by allantoate deiminase: amaB (EpC_27400).
- Oxalureate => Oxamate + Carbamoyl phosphate. Carbamoyl phosphate + Oxamate <=> Orthophosphate + Oxalureate (R02937, EC 2.1.3.5). Catalysed by oxamate carbamoyltransferase: EpC_27510.
- Oxamate => Oxalate + Ammonia. Oxamate + H2O <=> Oxalate + Ammonia (R11617, EC 3.5.1.126). Catalysed by oxamate amidohydrolase: ggt (EpC_27490).
- (S)-Ureidoglycine => Glycine + Oxalureate. (S)-Ureidoglycine + Glyoxylate <=> Glycine + Oxalureate (R10908, EC 2.6.1.112). Catalysed by (S)-ureidoglycine---glyoxylate transaminase: pucG (EpC_27410).
- P1,P4-Bis(5'-adenosyl)tetraphosphate => ADP. P1,P4-Bis(5'-adenosyl)tetraphosphate + H2O <=> 2 ADP (R00125, EC 3.6.1.41). Catalysed by bis(5'-nucleosyl)-tetraphosphatase (symmetrical): apaH (EpC_07090).
- ATP => AMP. ATP + H2O <=> AMP + Diphosphate (R00087, EC 3.6.1.9). Catalysed by nucleoside triphosphate diphosphatase: mazG (EpC_28410).
- ATP => 3',5'-Cyclic AMP. ATP <=> 3',5'-Cyclic AMP + Diphosphate (R00089, EC 4.6.1.1). Catalysed by adenylate cyclase: EpC_31910; adenylate cyclase, class 1: cyaA (EpC_02010).
- 3',5'-Cyclic AMP => AMP. 3',5'-Cyclic AMP + H2O <=> AMP (R00191, EC 3.1.4.53). Catalysed by 3',5'-cyclic-AMP phosphodiesterase: icc (EpC_04390).
- ATP => dATP. ATP + Formate <=> dATP + CO2 + H2O (R11634, EC 1.1.98.6). Catalysed by ribonucleoside-triphosphate reductase (formate): nrdD (EpC_03730).
- GMP => IMP. IMP + Ammonia + NADP+ <=> GMP + NADPH + H+ (R01134, EC 1.7.1.7). Catalysed by GMP reductase: guaC (EpC_07760).
- GMP <=> Guanosine. ATP + Guanosine <=> ADP + GMP (R01228, EC 2.7.1.73). Catalysed by inosine kinase: gsk.
- Guanine => GMP. GMP + Diphosphate <=> Guanine + 5-Phospho-alpha-D-ribose 1-diphosphate (R01229, EC 2.4.2.22, 2.4.2.8). Catalysed by hypoxanthine phosphoribosyltransferase: hpt; xanthine phosphoribosyltransferase: gpt.
- dGTP => dGMP. dGTP + H2O <=> dGMP + Diphosphate (R01855, EC 3.6.1.-). Catalysed by XTP/dITP diphosphohydrolase: EpC_29920.
- dGMP <=> Deoxyguanosine. dGMP + H2O <=> Deoxyguanosine + Orthophosphate (R01968, EC 3.1.3.5, 3.1.3.89). Catalysed by 5'-nucleotidase: nagD; 5'/3'-nucleotidase: surE; 5'-nucleotidase: yfdR; 5'-deoxynucleotidase: yfbR; 5'-nucleotidase / UDP-sugar diphosphatase: ushA.
- dGMP <=> dGDP. ATP + dGMP <=> ADP + dGDP (R02090, EC 2.7.4.8). Catalysed by guanylate kinase: gmk.
- N6-Succino-2-amino-2'-deoxyadenylate => dZMP. N6-Succino-2-amino-2'-deoxyadenylate <=> dZMP + Fumarate (R12851, EC 4.3.2.2). Catalysed by adenylosuccinate lyase: purB.
- dZMP => dZDP. dZMP + ATP <=> dZDP + ADP (R12852, EC 2.7.4.8). Catalysed by guanylate kinase: gmk.
- dZDP => dZTP. dZDP + ATP <=> dZTP + ADP (R12853, EC 2.7.4.6). Catalysed by nucleoside-diphosphate kinase: ndk.
- Deoxyguanosine <=> Guanine. Deoxyguanosine + Orthophosphate <=> Guanine + 2-Deoxy-D-ribose 1-phosphate (R01969, EC 2.4.2.1). Catalysed by purine-nucleoside phosphorylase: deoD.
- dGTP => Deoxyguanosine. dGTP + H2O <=> Deoxyguanosine + Triphosphate (R01856, EC 3.1.5.1). Catalysed by dGTPase: dgt (EpC_08630).
- GTP => GMP. GTP + H2O <=> GMP + Diphosphate (R00426, EC 3.6.1.9). Catalysed by nucleoside triphosphate diphosphatase: mazG.
- GTP => Guanosine 3'-diphosphate 5'-triphosphate. ATP + GTP <=> AMP + Guanosine 3'-diphosphate 5'-triphosphate (R00429, EC 2.7.6.5). Catalysed by GTP pyrophosphokinase: relA (EpC_28420); GTP diphosphokinase / guanosine-3',5'-bis(diphosphate) 3'-diphosphatase: spoT (EpC_00420).
- Guanosine 3'-diphosphate 5'-triphosphate <=> Guanosine 3',5'-bis(diphosphate). Guanosine 3'-diphosphate 5'-triphosphate + H2O <=> Guanosine 3',5'-bis(diphosphate) + Orthophosphate (R03409, EC 3.6.1.11, 3.6.1.40). Catalysed by exopolyphosphatase / guanosine-5'-triphosphate,3'-diphosphate pyrophosphatase: gppA (EpC_01810), ppx (EpC_10810).
- Guanosine 3',5'-bis(diphosphate) <=> GDP. Guanosine 3',5'-bis(diphosphate) + H2O <=> GDP + Diphosphate (R00336, EC 3.1.7.2). Catalysed by GTP diphosphokinase / guanosine-3',5'-bis(diphosphate) 3'-diphosphatase: spoT; guanosine-3',5'-bis(diphosphate) 3'-pyrophosphohydrolase: EpC_36140.
- GTP => 3',5'-Cyclic GMP. GTP <=> 3',5'-Cyclic GMP + Diphosphate (R00434, EC 4.6.1.1). Catalysed by adenylate cyclase: EpC_31910; adenylate cyclase, class 1: cyaA.
- GTP => dGTP. GTP + Formate <=> dGTP + CO2 + H2O (R11633, EC 1.1.98.6). Catalysed by ribonucleoside-triphosphate reductase (formate): nrdD.
- ITP => IDP. ITP + H2O <=> IDP + Orthophosphate (R00719, EC 3.6.1.73). Catalysed by inosine/xanthosine triphosphatase: EpC_06800.
- IDP <=> ITP. ATP + IDP <=> ADP + ITP (R00722, EC 2.7.4.6). Catalysed by nucleoside-diphosphate kinase: ndk.
- ITP => IMP. ITP + H2O <=> IMP + Diphosphate (R00720, EC 3.6.1.66). Catalysed by XTP/dITP diphosphohydrolase: EpC_29920; nucleoside triphosphate diphosphatase: mazG.
- ADP-ribose => D-Ribose 5-phosphate. ADP-ribose + H2O <=> AMP + D-Ribose 5-phosphate (R01054, EC 3.6.1.13, 3.6.1.-). Catalysed by ADP-ribose diphosphatase: yqiE (EpC_04370); ADP compounds hydrolase: nudE (EpC_34220).
- alpha-D-Ribose 1-phosphate <=> D-Ribose 5-phosphate (R01057, EC 5.4.2.2, 5.4.2.7). Catalysed by phosphoglucomutase: pgm (EpC_24560); phosphopentomutase: deoB (EpC_06630).
- XTP => Xanthosine 5'-phosphate. XTP + H2O <=> Xanthosine 5'-phosphate + Diphosphate (R02720, EC 3.6.1.66). Catalysed by XTP/dITP diphosphohydrolase: EpC_29920.
- dIDP <=> dITP. ATP + dIDP <=> ADP + dITP (R03530, EC 2.7.4.6). Catalysed by nucleoside-diphosphate kinase: ndk.
- dITP => 2'-Deoxyinosine 5'-phosphate. dITP + H2O <=> 2'-Deoxyinosine 5'-phosphate + Diphosphate (R03531, EC 3.6.1.66). Catalysed by XTP/dITP diphosphohydrolase: EpC_29920.
- 3'-AMP => Adenosine. 3'-AMP + H2O <=> Adenosine + Orthophosphate (R01562, EC 3.1.3.6). Catalysed by 5'/3'-nucleotidase: surE.
- Guanosine 3'-phosphate => Guanosine. Guanosine 3'-phosphate + H2O <=> Guanosine + Orthophosphate (R02148, EC 3.1.3.6). Catalysed by 5'/3'-nucleotidase: surE.
- Sulfate => Adenylyl sulfate. ATP + Sulfate <=> Diphosphate + Adenylyl sulfate (R00529, EC 2.7.7.4). Catalysed by sulfate adenylyltransferase subunit 1: cysN (EpC_28260); sulfate adenylyltransferase subunit 2: cysD (EpC_28270).
- Adenylyl sulfate => 3'-Phosphoadenylyl sulfate. ATP + Adenylyl sulfate <=> ADP + 3'-Phosphoadenylyl sulfate (R00509, EC 2.7.1.25). Catalysed by adenylylsulfate kinase: cysC (EpC_28250).

The pathway described above: Purine metabolism - Erwinia pyrifoliae Ep1/96
KEGG pathway epy00230
Class: Metabolism > Nucleotide metabolism

Modules complete in this genome:
- De novo purine biosynthesis, PRPP + glutamine => IMP (M00048)
- Adenine ribonucleotide biosynthesis, IMP => ADP,ATP (M00049)
- Guanine ribonucleotide biosynthesis, IMP => GDP,GTP (M00050)
- Deoxyribonucleotide biosynthesis, ADP/GDP/CDP/UDP => dATP/dGTP/dCTP/dUTP (M00053)
- PRPP biosynthesis, ribose-5P => PRPP (M00005)
